AGORA2 Adlercreutzia equolifaciens DSM 19450: Lysine metabolism
Organism: Adlercreutzia equolifaciens DSM 19450
6 reactions and 5 genes.

1. L,L-diaminopimelate aminotransferase (26DAPLLAT), EC 2.6.1.83
   LL-2,6-Diaminoheptanedioate + 2-Oxoglutarate ⇌ L-glutamate + Water + proton + 2,3,4,5-Tetrahydrodipicolinate  (cytosol)
   Genes: g.210980.CDS.422

2. diaminopimelate epimerase (DAPE), EC 5.1.1.7
   LL-2,6-Diaminoheptanedioate ⇌ meso-2,6-Diaminoheptanedioate  (cytosol)
   Genes: g.210980.CDS.1263

3. diaminopimelate decarboxylase (DAPDC), EC 4.1.1.20
   meso-2,6-Diaminoheptanedioate + proton → Carbon dioxide + L-lysine  (cytosol)
   Genes: g.210980.CDS.2039

4. dihydrodipicolinate synthase (DHDPS), EC 4.3.3.7
   L-Aspartate 4-semialdehyde + Pyruvate → 2,3-Dihydrodipicolinate + 2 Water + proton  (cytosol)
   Genes: g.210980.CDS.1043

5. dihydrodipicolinate reductase (NADPH) (DHDPRy), EC 1.3.1.26
   2,3-Dihydrodipicolinate + proton + Nicotinamide adenine dinucleotide phosphate - reduced → Nicotinamide adenine dinucleotide phosphate + 2,3,4,5-Tetrahydrodipicolinate  (cytosol)
   Genes: g.210980.CDS.1062

6. L-2-Amino-6-oxopimelate conversion to 2,3,4,5-Tetrahydrodipicolinate (spontaneous) (L2A6ODs)
   L-2-Amino-6-oxopimelate → Water + proton + 2,3,4,5-Tetrahydrodipicolinate  (cytosol)